Transport, extracellular in Staphylococcus epidermidis VCU125 (part 2 of 2)
Subsystem of AGORA2 Staphylococcus epidermidis VCU125, a genome-scale metabolic model of Staphylococcus epidermidis VCU125, version 2.01. It holds 177 reactions and 145 genes.

- Glycylleucine [extracellular space] + H+ [extracellular space] => Glycylleucine [cytosol] + H+ [cytosol]. Transport of Glycylleucine by the Apical Pept1 Amino Acid Transporters, encoded by SEVCU125_RS02980 or SEVCU125_RS02990 or SEVCU125_RS02985 or SEVCU125_RS10615 or SEVCU125_RS02975. MetaNetX MNXR100350.
- ATP [cytosol] + Glycyl-L-methionine [extracellular space] + H2O [cytosol] => ADP [cytosol] + Glycyl-L-methionine [cytosol] + H+ [cytosol] + phosphate [cytosol]. Glycyl-L-methionine transport via ABC system, encoded by SEVCU125_RS02980 or SEVCU125_RS02990 or SEVCU125_RS02985 or SEVCU125_RS10615 or SEVCU125_RS02975. MetaNetX MNXR66730.
- ATP [cytosol] + Glycylphenylalanine [extracellular space] + H2O [cytosol] => ADP [cytosol] + Glycylphenylalanine [cytosol] + H+ [cytosol] + phosphate [cytosol]. Glycyl-L-phenylalanine transport via ABC system, encoded by SEVCU125_RS02980 or SEVCU125_RS02990 or SEVCU125_RS02985 or SEVCU125_RS10615 or SEVCU125_RS02975. MetaNetX MNXR29610.
- ATP [cytosol] + Glycylproline [extracellular space] + H2O [cytosol] => ADP [cytosol] + Glycylproline [cytosol] + H+ [cytosol] + phosphate [cytosol]. Glycyl-L-proline transport via ABC system, encoded by SEVCU125_RS02980 or SEVCU125_RS02990 or SEVCU125_RS02985 or SEVCU125_RS10615 or SEVCU125_RS02975. MetaNetX MNXR27780.
- ATP [cytosol] + Glycyl-L-tyrosine [extracellular space] + H2O [cytosol] => ADP [cytosol] + Glycyl-L-tyrosine [cytosol] + H+ [cytosol] + phosphate [cytosol]. Glycyl-L-tyrosine transport via ABC system, encoded by SEVCU125_RS02980 or SEVCU125_RS02990 or SEVCU125_RS02985 or SEVCU125_RS10615 or SEVCU125_RS02975. MetaNetX MNXR29611.
- Glycine [extracellular space] + H+ [extracellular space] <=> Glycine [cytosol] + H+ [cytosol]. Glycine Reversible Transport via Proton Symport, encoded by 904341.3.1314_7.peg or 904341.3.2248_7.peg or 904341.3.613_7.peg. MetaNetX MNXR100368.
- H2O [extracellular space] <=> H2O [cytosol]. H2O Transport via Diffusion, no gene assigned. MetaNetX MNXR98641.
- ATP [cytosol] + H2O [cytosol] + Protoheme [extracellular space] => ADP [cytosol] + H+ [cytosol] + Protoheme [cytosol] + phosphate [cytosol]. Heme transport via ABC system (EC 3.6.3.41), encoded by SEVCU125_RS08765 and SEVCU125_RS08755 and SEVCU125_RS08760. MetaNetX MNXR76153.
- ATP [cytosol] + H2O [cytosol] + Hg2+ [cytosol] => ADP [cytosol] + H+ [cytosol] + Hg2+ [extracellular space] + phosphate [cytosol]. Mercury (Hg+2) ABC transporter, encoded by SEVCU125_RS03585 or SEVCU125_RS03580 or SEVCU125_RS03410 or SEVCU125_RS08840. MetaNetX MNXR2956.
- L-histidine [cytosol] <=> L-histidine [extracellular space]. Transport of L-Histidine by Y+ Transporter, encoded by 904341.3.1417_16.peg.
- 4-Amino-5-hydroxymethyl-2-methylpyrimidine [extracellular space] + ATP [cytosol] + H2O [cytosol] => 4-Amino-5-hydroxymethyl-2-methylpyrimidine [cytosol] + ADP [cytosol] + H+ [cytosol] + phosphate [cytosol]. Hydroxymethylpyrimidine transport via ABC, encoded by 904341.3.210_28.peg.
- H+ [extracellular space] + L-isoleucine [extracellular space] <=> H+ [cytosol] + L-isoleucine [cytosol]. L-isoleucine reversible transport via proton symport, encoded by SEVCU125_RS10145 or SEVCU125_RS07855 or SEVCU125_RS10660. MetaNetX MNXR3095.
- L-isoleucine [extracellular space] + Sodium [extracellular space] => L-isoleucine [cytosol] + Sodium [cytosol]. Transport of L-Isoleucine  via Sodium Symport, encoded by 904341.3.123_27.peg or 904341.3.227_27.peg. MetaNetX MNXR100823.
- H+ + Indolepyruvate <=> CO2 + indol-3-ylacetaldehyde in the cytosol. Indole-3-pyruvate decarboxylase (EC 4.1.1.43, 4.1.1.74), encoded by SEVCU125_RS04085. MetaNetX MNXR3106.
- H+ [extracellular space] + Inosine [extracellular space] <=> H+ [cytosol] + Inosine [cytosol]. Inosine Transport in via Proton Symport, Reversible, encoded by SEVCU125_RS04195. MetaNetX MNXR100850.
- Lactose [extracellular space] + Phosphoenolpyruvate [cytosol] => Lactose 6-phosphate [cytosol] + Pyruvate [cytosol]. Lactose transport via PEP:Pyr PTS (EC 2.8.3.1), encoded by SEVCU125_RS08690 or SEVCU125_RS08685 or SEVCU125_RS08690. MetaNetX MNXR3198.
- H+ [extracellular space] + L-leucine [extracellular space] <=> H+ [cytosol] + L-leucine [cytosol]. L-leucine reversible transport via proton symport, encoded by SEVCU125_RS10660 or SEVCU125_RS07855 or SEVCU125_RS10145. MetaNetX MNXR3223.
- L-leucine [extracellular space] + Sodium [extracellular space] => L-leucine [cytosol] + Sodium [cytosol]. Transport of L-Leucine via Sodium Symport, encoded by 904341.3.123_27.peg or 904341.3.227_27.peg. MetaNetX MNXR101056.
- H+ [extracellular space] + L-lysine [cytosol] => H+ [cytosol] + L-lysine [extracellular space]. L-lysine transport out via proton antiport (cytoplasm to extracellular), encoded by SEVCU125_RS02755.
- H+ [extracellular space] + L-lactate [extracellular space] <=> H+ [cytosol] + L-lactate [cytosol]. L-Lactate Reversible Transport via Proton Symport, encoded by EQW00_RS02930 [WP_001831564.1] or SEVCU125_RS07535. MetaNetX MNXR101277.
- L-malate [extracellular space] + Sodium [extracellular space] <=> L-malate [cytosol] + Sodium [cytosol]. na1[c]/malate symporter, encoded by SEVCU125_RS10825. MetaNetX MNXR27594.
- H+ [extracellular space] + L-malate [extracellular space] <=> H+ [cytosol] + L-malate [cytosol]. L-malate reversible transport via proton symport, encoded by SEVCU125_RS10825. MetaNetX MNXR3409.
- ATP [cytosol] + H2O [cytosol] + Maltose [extracellular space] => ADP [cytosol] + H+ [cytosol] + Maltose [cytosol] + phosphate [cytosol]. maltose transport via ABC system (EC 3.6.3.19), encoded by SEVCU125_RS02570. MetaNetX MNXR3403.
- Maltose [extracellular space] + Phosphoenolpyruvate [cytosol] => Maltose 6-phosphate [cytosol] + Pyruvate [cytosol]. maltose transport via PEP:Pyr PTS, encoded by unknown genes and SEVCU125_RS10275 and unknown gene. MetaNetX MNXR3404.
- D-Mannose 6-phosphate [extracellular space] + 2 phosphate [cytosol] => D-Mannose 6-phosphate [cytosol] + 2 phosphate [extracellular space]. Mannose-6-phosphate transport via phosphate antiport, encoded by SEVCU125_RS01695. MetaNetX MNXR3419.
- ATP [cytosol] + H2O [cytosol] + D-Mannose [extracellular space] => ADP [cytosol] + H+ [cytosol] + D-Mannose [cytosol] + phosphate [cytosol]. mannose transport via ABC transporter, no gene assigned.
- D-Mannose [extracellular space] + Phosphoenolpyruvate [cytosol] => D-Mannose 6-phosphate [cytosol] + Pyruvate [cytosol]. D-mannose transport via PEP:Pyr PTS, encoded by SEVCU125_RS04005 and SEVCU125_RS04005 and SEVCU125_RS10275 and SEVCU125_RS04005 and unknown gene. MetaNetX MNXR3429.
- ATP [cytosol] + H2O [cytosol] + L-methionyl-L-alanine [extracellular space] => ADP [cytosol] + H+ [cytosol] + L-methionyl-L-alanine [cytosol] + phosphate [cytosol]. L-methionyl-L-alanine transport via ABC system, encoded by SEVCU125_RS02980 or SEVCU125_RS02990 or SEVCU125_RS02985 or SEVCU125_RS10615 or SEVCU125_RS02975. MetaNetX MNXR79907.
- ATP [cytosol] + H2O [cytosol] + D-Methionine [extracellular space] => ADP [cytosol] + H+ [cytosol] + D-Methionine [cytosol] + phosphate [cytosol]. D-methionine transport via ABC system, encoded by (SEVCU125_RS06015 or SEVCU125_RS06755 or WP_001831988.1 or gmpC [WP_002456836.1]) and unknown gene and (SEVCU125_RS06750 or SEVCU125_RS06010). MetaNetX MNXR3489.
- ATP [cytosol] + H2O [cytosol] + L-Methionine Sulfoxide [extracellular space] => ADP [cytosol] + H+ [cytosol] + L-Methionine Sulfoxide [cytosol] + phosphate [cytosol]. L-methionine S-oxide transport via ABC system, encoded by (SEVCU125_RS06015 or SEVCU125_RS06755 or WP_001831988.1 or gmpC [WP_002456836.1]) and unknown gene and (SEVCU125_RS06750 or SEVCU125_RS06010). MetaNetX MNXR3496.
- ATP [cytosol] + H2O [cytosol] + L-methionine-R-sulfoxide [extracellular space] => ADP [cytosol] + H+ [cytosol] + L-methionine-R-sulfoxide [cytosol] + phosphate [cytosol]. L-methionine R-oxide transport via ABC system, encoded by (SEVCU125_RS06015 or SEVCU125_RS06755 or WP_001831988.1 or gmpC [WP_002456836.1]) and unknown gene and (SEVCU125_RS06750 or SEVCU125_RS06010). MetaNetX MNXR27805.
- ATP [cytosol] + H2O [cytosol] + L-methionine [extracellular space] => ADP [cytosol] + H+ [cytosol] + L-methionine [cytosol] + phosphate [cytosol]. L-methionine transport via ABC system, encoded by 904341.3.1031_25.peg or 904341.3.1032_24.peg or 904341.3.1033_23.peg. MetaNetX MNXR3503.
- H+ [extracellular space] + L-methionine [extracellular space] <=> H+ [cytosol] + L-methionine [cytosol]. L-methionine reversible transport via proton symport, encoded by 904341.3.803.peg.
- Menaquinone 8 [cytosol] <=> Menaquinone 8 [extracellular space]. Menaquinone Secretion/ Uptake (Menaquinone 8), no gene assigned.
- D-Mannitol [extracellular space] + Phosphoenolpyruvate [cytosol] => D-Mannitol 1-phosphate [cytosol] + Pyruvate [cytosol]. mannitol transport via PEP:Pyr PTS, encoded by unknown genes and SEVCU125_RS10275 and unknown gene. MetaNetX MNXR38088.
- ATP [cytosol] + H2O [cytosol] + Mn2+ [extracellular space] => ADP [cytosol] + H+ [cytosol] + Mn2+ [cytosol] + phosphate [cytosol]. manganese transport via ABC system (EC 3.6.3.35), encoded by SEVCU125_RS07785 and SEVCU125_RS07775 and SEVCU125_RS07780 and unknown gene. MetaNetX MNXR19986.
- H+ [extracellular space] + Mn2+ [extracellular space] => H+ [cytosol] + Mn2+ [cytosol]. manganese transport in via proton symport, encoded by SEVCU125_RS10380. MetaNetX MNXR69476.
- Menaquinone 7 [cytosol] => Menaquinone 7 [extracellular space]. Menaquinone 7 secretion, no gene assigned.
- H+ [cytosol] + Nicotinate [cytosol] <=> H+ [extracellular space] + Nicotinate [extracellular space]. Nicotinic acid transport by proton symport reversible, no gene assigned.
- H+ [extracellular space] + Sodium [cytosol] => H+ [cytosol] + Sodium [extracellular space]. sodium transport out via proton antiport, encoded by SEVCU125_RS00350 or (SEVCU125_RS07770 or SEVCU125_RS02905) or ((nhaC [WP_001832636.1] or SEVCU125_RS08350) and (SEVCU125_RS02905 or SEVCU125_RS07770)).
- Ammonium [extracellular space] <=> Ammonium [cytosol]. Transport of Ammonium ion (EC 3.2.1.18), no gene assigned. MetaNetX MNXR82602.
- Nitrite [cytosol] + Nitrate [extracellular space] => Nitrite [extracellular space] + Nitrate [cytosol]. nitrate transport in via nitrite antiport, encoded by 904341.3.761_15.peg.
- O2 [extracellular space] => O2 [cytosol]. O2 transport in via diffusion, no gene assigned.
- oxalate(2-) [cytosol] => oxalate(2-) [extracellular space]. Oxalate secretion by diffusion, no gene assigned.
- ATP [cytosol] + H2O [cytosol] + Lead [cytosol] => ADP [cytosol] + H+ [cytosol] + Lead [extracellular space] + phosphate [cytosol]. Lead (Pb+2) ABC transporter, encoded by SEVCU125_RS03580 or SEVCU125_RS03410 or SEVCU125_RS08840 or SEVCU125_RS03585. MetaNetX MNXR94339.
- Pimelate [extracellular space] <=> Pimelate [cytosol]. pimelate transport via diffusion, reversible, no gene assigned.
- ATP [cytosol] + H2O [cytosol] + phosphate [extracellular space] => ADP [cytosol] + H+ [cytosol] + 2 phosphate [cytosol]. phosphate transport via ABC system (EC 3.6.3.27), encoded by SEVCU125_RS10040 and SEVCU125_RS10035 and SEVCU125_RS10045 and SEVCU125_RS10050. MetaNetX MNXR4293.
- H+ [extracellular space] + phosphate [extracellular space] <=> H+ [cytosol] + phosphate [cytosol]. Transport of Orthophosphate (EC 3.2.1.18), encoded by SEVCU125_RS07900. MetaNetX MNXR4295.
- Sodium [extracellular space] + (R)-Pantothenate [extracellular space] => Sodium [cytosol] + (R)-Pantothenate [cytosol]. Pantothenate sodium symporter, encoded by 904341.3.2092_1.peg. MetaNetX MNXR103054.
- H+ [cytosol] + Diphosphate [cytosol] => H+ [extracellular space] + Diphosphate [extracellular space]. Diphosphate export via proton symport, encoded by SEVCU125_RS07900. MetaNetX MNXR29077.
- Sodium [extracellular space] + L-proline [extracellular space] <=> Sodium [cytosol] + L-proline [cytosol]. proline transporter, encoded by SEVCU125_RS00820. MetaNetX MNXR4455.
- ATP [cytosol] + H2O [cytosol] + Putrescine [extracellular space] => ADP [cytosol] + H+ [cytosol] + phosphate [cytosol] + Putrescine [cytosol]. Putrescine-ABC transport (EC 3.6.3.31), encoded by SEVCU125_RS10350 and SEVCU125_RS10360 and unknown gene and SEVCU125_RS10365 and unknown gene and SEVCU125_RS10355 and unknown gene. MetaNetX MNXR29076.
- ATP [cytosol] + H2O [cytosol] + Pyridoxal [extracellular space] => ADP [cytosol] + H+ [cytosol] + phosphate [cytosol] + Pyridoxal [cytosol]. Pyridoxal transport via ECF transporter, no gene assigned.
- H+ [extracellular space] + Riboflavin [extracellular space] <=> H+ [cytosol] + Riboflavin [cytosol]. riboflavin transport in via proton symport reversible, encoded by SEVCU125_RS02270. MetaNetX MNXR4624.
- Phosphoenolpyruvate [cytosol] + Salicin [extracellular space] => Pyruvate [cytosol] + Salicin 6-phosphate [cytosol]. salicin transport via PEP:Pyr PTS, encoded by unknown genes and SEVCU125_RS10275 and unknown genes. MetaNetX MNXR55898.
- Phosphoenolpyruvate [cytosol] + D-glucitol [extracellular space] => Pyruvate [cytosol] + D-Sorbitol 6-phosphate [cytosol]. D sorbitol transport via PEPPyr PTS, encoded by SEVCU125_RS10275 and unknown genes. MetaNetX MNXR4785.
- H+ [extracellular space] + L-serine [extracellular space] <=> H+ [cytosol] + L-serine [cytosol]. L-serine reversible transport via proton symport, encoded by SEVCU125_RS08155 or SEVCU125_RS04635 or SEVCU125_RS00065. MetaNetX MNXR104352.
- ATP [cytosol] + H2O [cytosol] + Siroheme [extracellular space] => ADP [cytosol] + H+ [cytosol] + phosphate [cytosol] + Siroheme [cytosol]. Siroheme transport via ABC system, no gene assigned.
- H+ [extracellular space] + sulfate [extracellular space] <=> H+ [cytosol] + sulfate [cytosol]. sulfate transport in via proton symport, encoded by SEVCU125_RS03540 or WP_002455808.1. MetaNetX MNXR4870.
- ATP [cytosol] + H2O [cytosol] + Spermidine [extracellular space] => ADP [cytosol] + H+ [cytosol] + phosphate [cytosol] + Spermidine [cytosol]. spermidine transport via ABC system (EC 3.6.3.31), encoded by SEVCU125_RS10360 and SEVCU125_RS10350 and SEVCU125_RS10355 and unknown genes and SEVCU125_RS10365 and unknown gene. MetaNetX MNXR29075.
- H+ [extracellular space] + Succinate [extracellular space] <=> H+ [cytosol] + Succinate [cytosol]. succinate transport via proton symport, no gene assigned. MetaNetX MNXR4949.
- Phosphoenolpyruvate [cytosol] + Sucrose [extracellular space] => Pyruvate [cytosol] + Sucrose 6-phosphate [cytosol]. sucrose transport via PEP:Pyr PTS (EC 2.7.1.69), encoded by SEVCU125_RS07475 and unknown gene and SEVCU125_RS07475 and SEVCU125_RS10275. MetaNetX MNXR4963.
- H+ [extracellular space] + Thymidine [extracellular space] <=> H+ [cytosol] + Thymidine [cytosol]. Thymidine Transport in via Proton Symport Reversible, encoded by SEVCU125_RS04195. MetaNetX MNXR5042.
- ATP [cytosol] + H2O [cytosol] + Thiamin [extracellular space] => ADP [cytosol] + H+ [cytosol] + phosphate [cytosol] + Thiamin [cytosol]. thiamine transport via ABC system, encoded by 904341.3.91_23.peg. MetaNetX MNXR5051.
- H+ [cytosol] + Thiamin [extracellular space] <=> H+ [extracellular space] + Thiamin [cytosol]. Thiamine Transport in via Proton Antiport, encoded by SEVCU125_RS07085. MetaNetX MNXR104829.
- H+ [extracellular space] + L-threonine [extracellular space] <=> H+ [cytosol] + L-threonine [cytosol]. L-threonine reversible transport via proton symport, no gene assigned. MetaNetX MNXR5067.
- Phosphoenolpyruvate [cytosol] + Trehalose [extracellular space] => Pyruvate [cytosol] + alpha,alpha-Trehalose 6-phosphate [cytosol]. trehalose transport via PEP:Pyr PTS (EC 2.7.1.69), encoded by unknown genes and SEVCU125_RS10275 and unknown gene. MetaNetX MNXR5126.
- H+ [extracellular space] + uracil [extracellular space] => H+ [cytosol] + uracil [cytosol]. uracil transport in via proton symport, encoded by SEVCU125_RS07085 or (SEVCU125_RS04955 or EQW00_RS08245 [WP_001830174.1]).
- Urea [extracellular space] <=> Urea [cytosol]. Urea Transport via Facilitate Diffusion, encoded by SEVCU125_RS08280. MetaNetX MNXR105156.
- H+ [extracellular space] + Uridine [extracellular space] <=> H+ [cytosol] + Uridine [cytosol]. Uridine Transport in via Proton Symport Reversible, encoded by SEVCU125_RS04195. MetaNetX MNXR5310.
- H+ [extracellular space] + L-valine [extracellular space] <=> H+ [cytosol] + L-valine [cytosol]. L-valine reversible transport via proton symport, encoded by SEVCU125_RS10145 or SEVCU125_RS07855 or SEVCU125_RS10660. MetaNetX MNXR5323.
- Sodium [extracellular space] + L-valine [extracellular space] => Sodium [cytosol] + L-valine [cytosol]. L-Valine Transport in via Sodium Symport, encoded by 904341.3.123_27.peg or 904341.3.227_27.peg. MetaNetX MNXR105189.
- H+ [extracellular space] + Xanthine [extracellular space] => H+ [cytosol] + Xanthine [cytosol]. xanthine transport in via proton symport, encoded by 904341.3.903.peg.
- L-glutamate [extracellular space] + Sodium [extracellular space] => L-glutamate [cytosol] + Sodium [cytosol]. Major Facilitator (Mfs) Tcdb:2.A.18.6.3, encoded by SEVCU125_RS06880 or gltS [WP_001831403.1].
- L-arginine [extracellular space] + Ornithine [cytosol] <=> L-arginine [cytosol] + Ornithine [extracellular space]. Y+Lat2 Utilized Transport, encoded by 904341.3.113.peg or 904341.3.1430.peg or 904341.3.288.peg. MetaNetX MNXR30738.
- Chloride [extracellular space] <=> Chloride [cytosol]. Major Facilitator(MFS) TCDB:2.A.1.14.6, no gene assigned. MetaNetX MNXR1218.
- 7-Aminoclonazepam [extracellular space] <=> 7-Aminoclonazepam [cytosol]. 7-Aminoclonazepam transport, reversible, hypothetical reaction, no gene assigned.
- 7-Amino Nitrozepam [extracellular space] <=> 7-Amino Nitrozepam [cytosol]. 7-Amino Nitrozepam transport, reversible, hypothetical reaction, no gene assigned.
- Chloramphenicol [extracellular space] <=> Chloramphenicol [cytosol]. Chloramphenicol transport, reversible, hypothetical reaction, no gene assigned.
- Clonazepam [extracellular space] <=> Clonazepam [cytosol]. Clonazepam transport, reversible, hypothetical reaction, no gene assigned.
- Nitrosochloramphenicol [extracellular space] <=> Nitrosochloramphenicol [cytosol]. Nitrosochloramphenicol transport, reversible, hypothetical reaction, no gene assigned.
- Nitrazepam, Benzalin, Neozepam [extracellular space] <=> Nitrazepam, Benzalin, Neozepam [cytosol]. Nitrazepam transport, reversible, hypothetical reaction, no gene assigned.
- ATP [cytosol] + Cu2+ [extracellular space] + H2O [cytosol] => ADP [cytosol] + Cu2+ [cytosol] + H+ [cytosol] + phosphate [cytosol]. Copper transport via ABC system (EC 3.6.3.4), encoded by SEVCU125_RS03585 or WP_002489402.1 or SEVCU125_RS10865 or WP_002452570.1 or SEVCU125_RS03580 or SEVCU125_RS03410 or SEVCU125_RS08840 or WP_002456697.1. MetaNetX MNXR19990.
- ATP [cytosol] + Cu2+ [cytosol] + H2O [cytosol] => ADP [cytosol] + Cu2+ [extracellular space] + H+ [cytosol] + phosphate [cytosol]. Copper export via ATPase (EC 3.6.3, 3.6.3.4), encoded by SEVCU125_RS03585 or WP_002489402.1 or SEVCU125_RS10865 or WP_002452570.1 or SEVCU125_RS03580 or SEVCU125_RS03410 or SEVCU125_RS08840 or WP_002456697.1. MetaNetX MNXR19990.
- ATP [cytosol] + Folate [cytosol] + H2O [cytosol] => ADP [cytosol] + Folate [extracellular space] + H+ [cytosol] + phosphate [cytosol]. Folate Transport by ABCa11, encoded by 904341.3.519_26.peg.
- ATP [cytosol] + Folate [extracellular space] + H2O [cytosol] => ADP [cytosol] + Folate [cytosol] + H+ [cytosol] + phosphate [cytosol]. Folate transport via ECF transporter, no gene assigned.
- ATP [cytosol] + H2O [cytosol] + magnesium [extracellular space] => ADP [cytosol] + H+ [cytosol] + magnesium [cytosol] + phosphate [cytosol]. magnesium transport via ABC system (EC 3.6.3.2), no gene assigned. MetaNetX MNXR3513.
- magnesium [cytosol] <=> magnesium [extracellular space]. magnesium transport in/out via permease (no H+), encoded by WP_001829287.1 or (SEVCU125_RS06870 or SEVCU125_RS07480). MetaNetX MNXR3516.
- ATP [cytosol] + H2O [cytosol] + D-ribose [cytosol] => ADP [cytosol] + H+ [cytosol] + phosphate [cytosol] + D-ribose [extracellular space]. D-ribose transport out via ABC system, encoded by SEVCU125_RS11015 and unknown genes. MetaNetX MNXR69860.
- ATP [cytosol] + H2O [cytosol] + D-ribose [extracellular space] => ADP [cytosol] + H+ [cytosol] + phosphate [cytosol] + D-ribose [cytosol]. D-ribose transport via ABC system (EC 3.6.3.17), encoded by (SEVCU125_RS11015 and unknown genes or SEVCU125_RS11010. MetaNetX MNXR69860.